Reactions with no subsystem in an organism or community that the file does not name (part 3 of 5)
Subsystem of BF_RA (itsamit/BovineGut), a genome-scale metabolic model of an organism or community that the file does not name. It holds 831 reactions and 471 genes.

353. S-adenosylmethione:2-demethylmenaquinone methyltransferase
   S-Adenosyl-L-methionine + 2-Demethylmenaquinone 8 => S-Adenosyl-homocysteine + H+ + Menaquinone 8  (c0ra)
   Genes: fig|6666666.1104744.peg.239

354. S-adenosylmethione:2-demthylmenaquinone methyltransferase (menaquinone 7)
   S-Adenosyl-homocysteine + H+ + Menaquinone 7 => 2dmmq7 + S-Adenosyl-L-methionine  (c0ra)
   Genes: unknown gene

355. Biotin synthase, EC 2.8.1.6
   S-Adenosyl-L-methionine + S + Dethiobiotin => L-Methionine + BIOT + 5'-Deoxyadenosine + H+  (c0ra)
   Genes: fig|6666666.1104744.peg.1836

356. Methyltransferase, EC 2.1.1.-
   Tetrahydropteroyltri-L-glutamate + S-Adenosyl-L-methionine => S-Adenosyl-homocysteine + 5-Methyltetrahydropteroyltri-L-glutamate + H+  (c0ra)
   Genes: fig|6666666.1104744.peg.2632

357. 1 4 dihydroxy 2 naphthoate octaprenyltransferase
   2dmmq7 + NADH + H+ + CO2 + PPi => 1-4-Dihydroxy-2-naphthoate + all-trans-Heptaprenyl diphosphate + NAD  (c0ra)
   Genes: unknown gene

358. O-Succinylbenzoyl-CoA 1,4-dihydroxy-2-naphthoate-lyase, EC 4.1.3.36
   1-4-Dihydroxy-2-naphthoate + CoA => Succinylbenzoyl-CoA  (c0ra)
   Genes: unknown gene

359. rxn12008, EC 2.5.1.-
   all-trans-Heptaprenyl diphosphate + Isopentenyldiphosphate => Farnesylfarnesylgeraniol + H+ + PPi  (c0ra)
   Genes: unknown gene

360. 1-tetradec-7-enoyl-sn-glycerol 3-phosphate O-acyltransferase (n-C14:1), EC 2.3.1.51
   Tetradecenoyl-ACP + H+ + 1-tetradec-7-enoyl-sn-glycerol 3-phosphate => ACP + 1,2-ditetradec-7-enoyl-sn-glycerol 3-phosphate  (c0ra)
   Genes: fig|6666666.1104744.peg.1269

361. 12-methyl-tridecanoyl-ACP:malonyl-[acyl-carrier-protein] C-acyltransferase (decarboxylating), EC 2.3.1.0
   12-methyl-tridecanoyl-ACP + Malonyl-acyl-carrierprotein- => 14-methyl-3-oxo-pentadecanoyl-ACP + CO2 + ACP  (c0ra)
   Genes: (fig|6666666.1104744.peg.2093 or fig|6666666.1104744.peg.3400) and (fig|6666666.1104744.peg.3394)

362. L valine carboxy lyase 2 methylpropanamine forming, EC 4.1.1.14
   L-Valine + H+ <=> Isobutylamine + CO2  (c0ra)
   Genes: fig|6666666.1104744.peg.2994

363. Lysophospholipase L2 (2-acylglycerophosphoglycerol, n-C14:1), EC 3.1.1.5
   2-Acyl-sn-glycero-3-phosphoglycerol tetradec-7-enoyl + H2O => H+ + Glycerophosphoglycerol + tetradecenoate  (c0ra)
   Genes: fig|6666666.1104744.peg.3164

364. UDPglucosamine 4-epimerase, EC 5.1.3.16
   UDP-glucosamine <=> UDP-galactosamine  (c0ra)
   Genes: fig|6666666.1104744.peg.1367 or fig|6666666.1104744.peg.3893 or fig|6666666.1104744.peg.4176 or fig|6666666.1104744.peg.334

365. dTDP 4 oxo 2 6 dideoxy D glucose 5 epimerase, EC 5.1.3.-
   dTDP-4-oxo-2,6-dideoxy-alpha-D-glucose <=> dTDP-4-oxo-2,6-dideoxy-L-glucose  (c0ra)
   Genes: fig|6666666.1104744.peg.440

366. 1-octadec-7-enoyl-sn-glycerol 3-phosphate O-acyltransferase (n-C18:1), EC 2.3.1.51
   Octadecenoyl-ACP + H+ + 1-octadec-11-enoyl-sn-glycerol 3-phosphate => ACP + 1,2-dioctadec-11-enoyl-sn-glycerol 3-phosphate  (c0ra)
   Genes: fig|6666666.1104744.peg.1269

367. ATP:erythritol 4-phosphotransferase, EC 2.7.1.27
   Phycite + ATP <=> D-Erythritol 4-phosphate + ADP  (c0ra)
   Genes: fig|6666666.1104744.peg.2513

368. 3-Oxooctodecanoyl-ACP:malonyl-[acyl-carrier-protein] C-acyltransferase (decarboxylating), EC 2.3.1.0
   hexadecanoyl-acp + Malonyl-acyl-carrierprotein- => 3-Oxooctodecanoyl-ACP + CO2 + ACP  (c0ra)
   Genes: (fig|6666666.1104744.peg.2093 or fig|6666666.1104744.peg.3400) and (fig|6666666.1104744.peg.3394)

369. rxn04132
   5-Hydroxyisourate + H2O => CO2 + H+ + (R)-Allantoin  (c0ra)
   Genes: unknown gene

370. ATP:viomycin O-phosphotransferase, EC 2.7.1.103
   Viomycin + ATP <=> O-Phosphoviomycin + ADP + H+  (c0ra)
   Genes: fig|6666666.1104744.peg.1988

371. Se-Adenosylselenohomocysteine hydrolase, EC 3.3.1.1
   Se-Adenosylselenohomocysteine + H2O <=> Selenohomocysteine + Adenosine  (c0ra)
   Genes: fig|6666666.1104744.peg.2968 or fig|6666666.1104744.peg.982

372. L-Serine hydro-lyase (adding homocysteine), EC 4.2.1.22
   L-Serine + Selenohomocysteine <=> Selenocystathionine + H2O  (c0ra)
   Genes: fig|6666666.1104744.peg.2628

373. Lysophospholipase L2 (2-acylglycerophosphoethanolamine, n-C14:1), EC 3.1.1.5
   2-Acyl-sn-glycero-3-phosphoethanolamine tetradec-7-enoyl + H2O => H+ + Glycerophosphoethanolamine + tetradecenoate  (c0ra)
   Genes: fig|6666666.1104744.peg.3164

374. ATP:protein-L-histidine N(pi)-phosphotransferase, EC 2.7.13.1
   Protein histidine + ATP <=> Protein N-pros-phosphohistidine + ADP + H+  (c0ra)
   Genes: fig|6666666.1104744.peg.1799

375. FACOAL140(ISO), EC 6.2.1.3
   fa1 + ATP + CoA => PPi + AMP + fa1coa  (c0ra)
   Genes: fig|6666666.1104744.peg.1131 or fig|6666666.1104744.peg.945 or fig|6666666.1104744.peg.1270 or fig|6666666.1104744.peg.3146

376. 1-octadecanoyl-sn-glycerol 3-phosphate O-acyltransferase (n-C18:0), EC 2.3.1.51
   Octadecanoyl-ACP + 2 H+ + 1-octadecanoyl-sn-glycerol 3-phosphate => ACP + 1,2-dioctadecanoyl-sn-glycerol 3-phosphate  (c0ra)
   Genes: fig|6666666.1104744.peg.1269

377. 1-hexadec-7-enoyl-sn-glycerol 3-phosphate O-acyltransferase (n-C16:1), EC 2.3.1.51
   Hexadecenoyl-ACP + 1-hexadec-9-enoyl-sn-glycerol 3-phosphate + H+ => ACP + 1,2-dihexadec-9-enoyl-sn-glycerol 3-phosphate  (c0ra)
   Genes: fig|6666666.1104744.peg.1269

378. CDP-diacylglycerol synthetase (n-C16:1), EC 2.7.7.41
   1,2-dihexadec-9-enoyl-sn-glycerol 3-phosphate + CTP <=> PPi + H+ + CDP-1,2-dihexadec-9-enoylglycerol  (c0ra)
   Genes: fig|6666666.1104744.peg.2297

379. Phosphatidylserine syntase (n-C16:1), EC 2.7.8.8
   CDP-1,2-dihexadec-9-enoylglycerol + L-Serine => phosphatidylserine dihexadec-9-enoyl + CMP + 2 H+  (c0ra)
   Genes: fig|6666666.1104744.peg.360

380. Phosphatidylserine decarboxylase (n-C16:1), EC 4.1.1.65
   2 H+ + phosphatidylserine dihexadec-9-enoyl <=> phosphatidylethanolamine dihexadec-9enoyl + CO2  (c0ra)
   Genes: fig|6666666.1104744.peg.358

381. diacylglycerol kinase (n-C16:1), EC 2.7.1.107
   1,2-Diacyl-sn-glycerol dihexadec-9-enoyl + ATP <=> ADP + 1,2-dihexadec-9-enoyl-sn-glycerol 3-phosphate  (c0ra)
   Genes: fig|6666666.1104744.peg.1988

382. Glycyrrhizinate glucuronosylhydrolase, EC 3.2.1.128
   Glycyrrhizin + H2O <=> Enoxolone + 1,2-beta-D-Glucuronosyl-D-glucuronate  (c0ra)
   Genes: fig|6666666.1104744.peg.2833

383. rxn06750, EC 2.4.99.8
   CMP-N-acetylneuraminate + GM2 <=> GD2 + CMP + H+  (c0ra)
   Genes: fig|6666666.1104744.peg.2126

384. rxn11599, EC 3.5.2.6
   Benzylpenicilloic acid + H+ <=> Penicillin G + H2O  (c0ra)
   Genes: fig|6666666.1104744.peg.3159

385. PPTT, EC 2.5.1.-, 2.5.1.33
   Isopentenyldiphosphate + pendp => PPi + H+ + all-trans-Hexaprenyl diphosphate  (c0ra)
   Genes: fig|6666666.1104744.peg.343

386. trans-hexaprenyltranstransferase, EC 2.5.1.-, 2.5.1.30
   all-trans-Hexaprenyl diphosphate + Isopentenyldiphosphate => all-trans-Heptaprenyl diphosphate + PPi + H+  (c0ra)
   Genes: unknown gene and (fig|6666666.1104744.peg.343)

387. [Protein]-L-serine epimerase, EC 5.1.1.16
   Protein serine <=> [Protein]-D-serine  (c0ra)
   Genes: fig|6666666.1104744.peg.2600

388. ADP:D-ribose-5-phosphate adenylyltransferase, EC 2.7.7.35
   ADP + ribose-5-phosphate <=> Phosphate + ADPribose  (c0ra)
   Genes: fig|6666666.1104744.peg.3902 or fig|6666666.1104744.peg.895

389. FACOAL170(ISO), EC 6.2.1.3
   fa11 + ATP + CoA => PPi + AMP + fa11coa  (c0ra)
   Genes: fig|6666666.1104744.peg.1270 or fig|6666666.1104744.peg.1131 or fig|6666666.1104744.peg.945 or fig|6666666.1104744.peg.3146

390. cyclic 2,3-diphosphoglycerate synthase, EC 4.6.1.-
   ATP + DPG <=> cDPG + ADP + Phosphate + H+  (c0ra)
   Genes: fig|6666666.1104744.peg.3206

391. CMP N acetylneuraminate alpha N acetylneuraminyl 2 3 beta D galactoside alpha 2 8 N acetylneuraminyltransferase, EC 2.4.99.8
   alpha-N-Acetylneuraminyl-2,3-beta-D-galactosyl-R + CMP-N-acetylneuraminate <=> alpha-N-Acetylneuraminyl-2,8-alpha-N-acetylneuraminyl-2,3-beta-D- galactosyl-R + CMP + H+  (c0ra)
   Genes: fig|6666666.1104744.peg.2126

392. Lysophospholipase L1 (2-acylglycerophosphoethanolamine, n-C18:0) (periplasm), EC 3.1.1.5
   H2O + H+ + L-2-Lysophosphatidylethanolamine => Glycerophosphoethanolamine + ocdca  (c0ra)
   Genes: fig|6666666.1104744.peg.3164

393. D glucose 6 phosphate aldose ketose isomerase, EC 5.3.1.9
   D-glucose-6-phosphate => D-fructose-6-phosphate  (c0ra)
   Genes: fig|6666666.1104744.peg.2309 Closed in the default model.

394. S-Methyl-3-phospho-1-thio-D-glycerate phosphohydrolase, EC 3.1.3.14
   S-Methyl-3-phospho-1-thio-D-glycerate + H2O <=> S-Methyl-1-thio-D-glycerate + Phosphate + H+  (c0ra)
   Genes: fig|6666666.1104744.peg.1403 or fig|6666666.1104744.peg.277

395. Lysolecithin 2,3-acylmutase, EC 5.4.1.1
   3-Lysolecithin <=> 2-Lysolecithin  (c0ra)
   Genes: fig|6666666.1104744.peg.2762

396. FACOAL150(ISO), EC 6.2.1.3
   fa3 + ATP + CoA => PPi + AMP + fa3coa  (c0ra)
   Genes: fig|6666666.1104744.peg.1270 or fig|6666666.1104744.peg.1131 or fig|6666666.1104744.peg.945 or fig|6666666.1104744.peg.3146

397. CoA glutathione NADP plus oxidoreductase disulfide forming, EC 1.8.1.10
   NADP + CoA + GSH <=> CoA-glutathione + NADPH  (c0ra)
   Genes: fig|6666666.1104744.peg.1590 or fig|6666666.1104744.peg.1503

398. 3-Hydroxy-2-methylpropanoate:NAD+ oxidoreductase, EC 1.1.1.31
   3-Hydroxyisobutyrate + NAD <=> 3-Oxo-2-methylpropanoate + NADH + H+  (c0ra)
   Genes: fig|6666666.1104744.peg.2092

399. Lysophospholipase L2 (2-acylglycerophosphotidate, n-C14:1), EC 3.1.1.5
   2-tetradec-7-enoyl-sn-glycerol 3-phosphate + H2O => 2 H+ + Glycerol-3-phosphate + tetradecenoate  (c0ra)
   Genes: fig|6666666.1104744.peg.3164

400. Undecaprenyl-diphospho-N-acetylmuramoyl-(N-acetylglucosamine)-, EC 6.3.1.2
   ATP + NH3 + Undecaprenyl-diphospho-N-acetylmuramoyl--N-acetylglucosamine-L-ala-D-glu-meso-2-6-diaminopimeloyl-D-ala-D-ala => Undecaprenyl-diphospho-N-acetylmuramoyl-(N-acetylglucosamine)-L-alanyl-D-glutaminyl-meso-2,6-diaminopimeloyl-D-alanyl-D-alanine + ADP + Phosphate + H+  (c0ra)
   Genes: fig|6666666.1104744.peg.2829

401. adenylate kinase (Inorganic triphosphate)
   Triphosphate + AMP <=> ADP + PPi  (c0ra)
   Genes: fig|6666666.1104744.peg.64

402. rxn04133
   H2O + 5-Hydroxyisourate => Allantoin + CO2 + H+  (c0ra)
   Genes: unknown gene

403. 8-methyl-nonanoyl-ACP:malonyl-[acyl-carrier-protein] C-acyltransferase (decarboxylating), EC 2.3.1.0
   8-methyl-nonanoyl-ACP + Malonyl-acyl-carrierprotein- => 10-methyl-3-oxo-undecanoyl-ACP + CO2 + ACP  (c0ra)
   Genes: (fig|6666666.1104744.peg.2093 or fig|6666666.1104744.peg.3400) and (fig|6666666.1104744.peg.3394)

404. hydrogen peroxide reductase (thioredoxin), EC 1.11.1.-
   H2O2 + trdrd => 2 H2O + trdox  (c0ra)
   Genes: fig|6666666.1104744.peg.3430

405. FADH2 NAD plus oxidoreductase, EC 1.5.1.37
   NADH + FAD + 2 H+ <=> NAD + FADH2  (c0ra)
   Genes: fig|6666666.1104744.peg.1355

406. palmitoyl-1-acylglycerol-3-phosphate O-acyltransferase, EC 2.3.1.51
   Palmitoyl-CoA + 1-hexadecanoyl-sn-glycerol 3-phosphate => CoA + 1,2-dihexadecanoyl-sn-glycerol 3-phosphate  (c0ra)
   Genes: fig|6666666.1104744.peg.1269

407. 2 dehydropantoate formaldehyde lyase 3 methyl 2 oxobutanoate forming, EC 2.1.2.11, 4.1.2.12
   2-Dehydropantoate <=> Formaldehyde + 3-Methyl-2-oxobutanoate  (c0ra)
   Genes: fig|6666666.1104744.peg.291

408. formaldehyde:NAD+ oxidoreductase (mycothiol-formylating), EC 1.2.1.-, 1.2.1.66
   Formaldehyde + Mycothiol + NAD <=> S-Formylmycothiol + NADH + H+  (c0ra)
   Genes: fig|6666666.1104744.peg.2404

409. 10-methyl-undecanoyl-ACP:malonyl-[acyl-carrier-protein] C-acyltransferase (decarboxylating), EC 2.3.1.0
   10-methyl-undecanoyl-ACP + Malonyl-acyl-carrierprotein- => 12-methyl-3-oxo-tridecanoyl-ACP + CO2 + ACP  (c0ra)
   Genes: (fig|6666666.1104744.peg.2093 or fig|6666666.1104744.peg.3400) and (fig|6666666.1104744.peg.3394)

410. TECA4S
   30 UDP-glucose + H2O + 30 UDP-N-acetyl-D-galactosamine => tcam + 30 UMP + 30 H+ + 30 UDP  (c0ra)
   Genes: unknown gene

411. stearoyl-UDP-glucosyltransferase (monoglucosyl)
   1,2-Diacyl-sn-glycerol dioctadecanoyl + UDP-glucose => UDP + Monoglucosyl-1,2 distearoylglycerol  (c0ra)
   Genes: unknown gene

412. stearoyl-UDP-glucosyltransferase (diglucosyl)
   Monoglucosyl-1,2 distearoylglycerol + UDP-glucose => Diglucosyl-1,2 distearoylglycerol + UDP  (c0ra)
   Genes: unknown gene

413. stearoyl-lipoteichoic acid synthesis (n=24), linked, unsubstituted, EC 2.7.8.12
   Diglucosyl-1,2 distearoylglycerol + 24 CDPglycerol => 24 H+ + Stearoyllipoteichoic acid (n=24), linked, unsubstituted + 24 CMP  (c0ra)
   Genes: unknown gene

414. stearoyl-lipoteichoic acid synthesis (n=24), linked, N-acetylglucosamine substituted, EC 2.7.8.-
   Stearoyllipoteichoic acid (n=24), linked, unsubstituted + 24 UDP-N-acetylglucosamine => Stearoyllipoteichoic acid (n=24), linked, N-acetyl-D-glucosamine + 24 UDP  (c0ra)
   Genes: unknown gene

415. stearoyl-lipoteichoic acid synthesis (n=24), linked, glucose substituted, EC 2.4.1.52
   24 UDP-glucose + Stearoyllipoteichoic acid (n=24), linked, unsubstituted => Stearoyllipoteichoic acid (n=24), linked, glucose substituted + 24 UDP  (c0ra)
   Genes: unknown gene

416. stearoyl-lipoteichoic acid synthesis (n=24), unlinked, D-alanine substituted
   24 ATP + 24 D-Alanine + Stearoyllipoteichoic acid (n=24), linked, unsubstituted => Stearoyllipoteichoic acid (n=24), linked, D-alanine substituted + 48 H+ + 24 AMP + 24 PPi  (c0ra)
   Genes: unknown gene

417. anteisoheptadecanoyl-UDP-glucosyltransferase (monoglucosyl)
   1,2-Dianteisoheptadecanoyl-sn-glycerol + UDP-glucose => Monoglucosyl-1,2 dianteisoheptadecanoylglycerol + UDP  (c0ra)
   Genes: unknown gene

418. anteisoheptadecanoyl-UDP-glucosyltransferase (diglucosyl)
   UDP-glucose + Monoglucosyl-1,2 dianteisoheptadecanoylglycerol => Diglucosyl-1,2 dianteisoheptadecanoylglycerol + UDP  (c0ra)
   Genes: unknown gene

419. anteisoheptadecanoyl-lipoteichoic acid synthesis (n=24), linked, unsubstituted, EC 2.7.8.12
   24 CDPglycerol + Diglucosyl-1,2 dianteisoheptadecanoylglycerol => 24 CMP + 24 H+ + Anteisoheptadecanoyllipoteichoic acid (n=24), linked, unsubstituted  (c0ra)
   Genes: unknown gene

420. anteisoheptadecanoyl-lipoteichoic acid synthesis (n=24), linked, N-acetylglucosamine substituted, EC 2.7.8.-
   Anteisoheptadecanoyllipoteichoic acid (n=24), linked, unsubstituted + 24 UDP-N-acetylglucosamine => Anteisoheptadecanoyllipoteichoic acid (n=24), linked, N-acetyl-D-glucosamine + 24 UDP  (c0ra)
   Genes: unknown gene

421. anteisoheptadecanoyl-lipoteichoic acid synthesis (n=24), linked, glucose substituted, EC 2.4.1.52
   24 UDP-glucose + Anteisoheptadecanoyllipoteichoic acid (n=24), linked, unsubstituted => Anteisoheptadecanoyllipoteichoic acid (n=24), linked, glucose substituted + 24 UDP  (c0ra)
   Genes: unknown gene

422. anteisoheptadecanoyl-lipoteichoic acid synthesis (n=24), unlinked, D-alanine substituted
   24 ATP + 24 D-Alanine + Anteisoheptadecanoyllipoteichoic acid (n=24), linked, unsubstituted => Anteisoheptadecanoyllipoteichoic acid (n=24), linked, D-alanine substituted + 48 H+ + 24 AMP + 24 PPi  (c0ra)
   Genes: unknown gene

423. 2-octaprenyl-6-methoxyphenol hydroxylase
   2-Octaprenyl-6-methoxyphenol + O2 => H2O + 2-Octaprenyl-6-methoxy-1,4-benzoquinone  (c0ra)
   Genes: unknown gene

424. Branched chain acyl CoA dehydrogenase, EC 1.3.99.12
   FADH2 + Tiglyl-CoA => FAD + 2-Methylbutyryl-CoA + H+  (c0ra)
   Genes: unknown gene

425. CDP-glycerol:poly(glycerophosphate) glycerophosphotransferase, EC 2.7.8.12
   N-Acetyl-beta-D-mannosaminyl-1,4-N-acetyl-D- glucosaminyldiphosphoundecaprenol + 45 CDPglycerol => 45 CMP + Prenol-45n teichoic acid + 45 H+  (c0ra)
   Genes: unknown gene

426. D-alanine-poly(phosphoribitol) ligase, EC 6.1.1.13
   Prenol-45n teichoic acid + 45 ATP + 45 D-Alanine => 45 AMP + 45 PPi + Prenol-45n teichoic acid-alanine substituted + 90 H+  (c0ra)
   Genes: unknown gene

427. Poly(glycerol-phosphate) alpha-glucosyltransferase, EC 2.4.1.52
   45 UDP-glucose + Prenol-45n teichoic acid => 45 UDP + Prenol-45n teichoic acid-glucose substituted  (c0ra)
   Genes: unknown gene

428. Adenosine 3 5 bisphosphate 3 phosphohydrolase, EC 3.1.3.7
   Adenosine 3-5-bisphosphate + H2O => Phosphate + AMP  (c0ra)
   Genes: unknown gene

429. 2-octaprenylphenol hydroxylase
   2 2-Octaprenylphenol + O2 => 2 2-Octaprenyl-6-hydroxyphenol  (c0ra)
   Genes: unknown gene

430. isoheptadecanoyl-UDP-glucosyltransferase (monoglucosyl)
   1,2-Diisoheptadecanoyl-sn-glycerol + UDP-glucose => Monoglucosyl-1,2 diisoheptadecanoylglycerol + UDP  (c0ra)
   Genes: unknown gene

431. isoheptadecanoyl-UDP-glucosyltransferase (diglucosyl)
   UDP-glucose + Monoglucosyl-1,2 diisoheptadecanoylglycerol => Diglucosyl-1,2 diisoheptadecanoylglycerol + UDP  (c0ra)
   Genes: unknown gene

432. isoheptadecanoyl-lipoteichoic acid synthesis (n=24), linked, unsubstituted, EC 2.7.8.12
   Diglucosyl-1,2 diisoheptadecanoylglycerol + 24 CDPglycerol => 24 H+ + 24 CMP + Isoheptadecanoyllipoteichoic acid (n=24), linked, unsubstituted  (c0ra)
   Genes: unknown gene

433. isoheptadecanoyl-lipoteichoic acid synthesis (n=24), linked, N-acetylglucosamine substituted, EC 2.7.8.-
   Isoheptadecanoyllipoteichoic acid (n=24), linked, unsubstituted + 24 UDP-N-acetylglucosamine => Isoheptadecanoyllipoteichoic acid (n=24), linked, N-acetyl-D-glucosamine + 24 UDP  (c0ra)
   Genes: unknown gene

434. isoheptadecanoyl-lipoteichoic acid synthesis (n=24), unlinked, D-alanine substituted
   Isoheptadecanoyllipoteichoic acid (n=24), linked, unsubstituted + 24 D-Alanine + 24 ATP => Isoheptadecanoyllipoteichoic acid (n=24), linked, D-alanine substituted + 24 PPi + 24 AMP + 48 H+  (c0ra)
   Genes: unknown gene

435. isoheptadecanoyl-lipoteichoic acid synthesis (n=24), linked, glucose substituted, EC 2.4.1.52
   24 UDP-glucose + Isoheptadecanoyllipoteichoic acid (n=24), linked, unsubstituted => Isoheptadecanoyllipoteichoic acid (n=24), linked, glucose substituted + 24 UDP  (c0ra)
   Genes: unknown gene

436. Squalene epoxidase, endoplasmic reticular (NAD)
   NAD + Squalene 2,3-oxide + H2O => Supraene + H+ + O2 + NADH  (c0ra)
   Genes: unknown gene

437. cpd10515[b] exchange
   <=> Fe2+  (extracellular space)

438. cpd00528[b] exchange
   <=> N2  (extracellular space)

439. cpd00012[b] exchange
   <=> PPi  (extracellular space)

440. cpd11746[b] exchange
   <=> Cellulose  (extracellular space)

441. cellulosebreakdown1
   Cellulose + H2O => Cellodextrin  (extracellular space)
   Genes: celZ

442. cellulosebreakdown2
   Cellodextrin + H2O => 2 CELB  (extracellular space)
   Genes: celY

443. cellulosebreakdown3
   CELB + H2O => 2 D-Glucose  (extracellular space)
   Genes: bglB

444. cellulosebreakdown3
   CELB + H2O => 2 D-Glucose  (extracellular space)
   Genes: bglB

445. cellulosebreakdown2
   Cellodextrin + H2O => 2 CELB  (extracellular space)
   Genes: celY

446. EX_cpd00106_b
   Fumarate =>  (extracellular space) Closed in the default model.

447. EX_cpd00036_b
   Succinate =>  (extracellular space)

448. EX_cpd11585_b
   L-alanylglycine =>  (extracellular space) Closed in the default model.

449. EX_cpd11582_b
   ala-L-Thr-L =>  (extracellular space) Closed in the default model.

450. EX_cpd11586_b
   ala-L-glu-L =>  (extracellular space) Closed in the default model.

451. EX_cpd00635_b
   Cbl =>  (extracellular space) Closed in the default model.

452. EX_cpd00023_b
   L-Glutamate =>  (extracellular space) Closed in the default model.

453. EX_cpd01017_b
   Cys-Gly =>  (extracellular space) Closed in the default model.

454. EX_cpd11591_b
   Gly-Met =>  (extracellular space) Closed in the default model.

455. EX_cpd11593_b
   ala-L-asp-L =>  (extracellular space) Closed in the default model.

456. EX_cpd15605_b
   Gly-Phe =>  (extracellular space) Closed in the default model.

457. EX_cpd00154_b
   Xylose =>  (extracellular space) Closed in the default model.

458. EX_cpd15603_b
   Gly-Cys =>  (extracellular space) Closed in the default model.

459. EX_cpd11580_b
   Gly-Gln =>  (extracellular space) Closed in the default model.

460. EX_cpd00224_b
   L-Arabinose =>  (extracellular space) Closed in the default model.

461. EX_cpd00423_b
   Vitamin B12r =>  (extracellular space) Closed in the default model.

462. EX_cpd01242_b
   Thyminose =>  (extracellular space) Closed in the default model.

463. EX_cpd01048_b
   Arsenate =>  (extracellular space) Closed in the default model.

464. EX_cpd15606_b
   Gly-Tyr =>  (extracellular space) Closed in the default model.

465. EX_cpd11589_b
   gly-asp-L =>  (extracellular space) Closed in the default model.

466. EX_cpd00105_b
   D-Ribose =>  (extracellular space) Closed in the default model.

467. EX_cpd11588_b
   gly-pro-L =>  (extracellular space) Closed in the default model.

468. EX_cpd15604_b
   Gly-Leu =>  (extracellular space) Closed in the default model.

469. EX_cpd03424_b
   Vitamin B12 =>  (extracellular space) Closed in the default model.

470. EX_cpd11592_b
   gly-glu-L =>  (extracellular space) Closed in the default model.

471. EX_cpd11587_b
   Ala-Gln =>  (extracellular space) Closed in the default model.

472. EX_cpd04098_b
   Arsenite =>  (extracellular space) Closed in the default model.

473. EX_cpd11590_b
   met-L-ala-L =>  (extracellular space) Closed in the default model.

474. EX_cpd11581_b
   gly-asn-L =>  (extracellular space) Closed in the default model.

475. EX_cpd00644_b
   PAN =>  (extracellular space) Closed in the default model.

476. N-Acyl-L-aspartate amidohydrolase, EC 3.5.1.15
   H2O + N-Acyl-L-aspartate <=> L-Aspartate + Carboxylic acid  (c0bf)
   Genes: fig|6666666.1032887.peg.434

477. aminopeptidase, EC 3.4.13.18
   gly-asp-L + H2O <=> Glycine + L-Aspartate  (c0bf)
   Genes: fig|6666666.1032887.peg.2852 or fig|6666666.1032887.peg.2639

478. Gly-Phe aminopeptidase, EC 3.4.11.2
   Gly-Phe + H2O <=> L-Phenylalanine + Glycine  (c0bf)
   Genes: fig|6666666.1032887.peg.2852 or fig|6666666.1032887.peg.2639

479. aminopeptidase, EC 3.4.13.18
   H2O + L-alanylglycine <=> L-Alanine + Glycine  (c0bf)
   Genes: fig|6666666.1032887.peg.2852 or fig|6666666.1032887.peg.2639

480. Gly-Try aminopeptidase, EC 3.4.11.2
   Gly-Tyr + H2O <=> L-Tyrosine + Glycine  (c0bf)
   Genes: fig|6666666.1032887.peg.2639 or fig|6666666.1032887.peg.2852

481. aminopeptidase, EC 3.4.13.18
   Gly-Gln + H2O <=> Glycine + L-Glutamine  (c0bf)
   Genes: fig|6666666.1032887.peg.2852 or fig|6666666.1032887.peg.2639

482. Gly-Cys aminopeptidase, EC 3.4.11.2
   Gly-Cys + H2O <=> Glycine + L-Cysteine  (c0bf)
   Genes: fig|6666666.1032887.peg.2639 or fig|6666666.1032887.peg.2852

483. methionyl aminopeptidase
   gly-glu-L + H2O <=> L-Glutamate + Glycine  (c0bf)
   Genes: fig|6666666.1032887.peg.2639 or fig|6666666.1032887.peg.2852

484. 10-Formyltetrahydrofolate:L-glutamate ligase (ADP-forming), EC 6.3.2.12, 6.3.2.17
   10-Formyltetrahydrofolate + ATP + L-Glutamate => 10-Formyl-THF-L-glutamate + ADP + Phosphate + H+  (c0bf)
   Genes: (fig|6666666.1032887.peg.2711 or fig|6666666.1032887.peg.1982) and (fig|6666666.1032887.peg.2711 or fig|6666666.1032887.peg.1982)

485. methionyl aminopeptidase
   H2O + ala-L-glu-L <=> L-Glutamate + L-Alanine  (c0bf)
   Genes: fig|6666666.1032887.peg.2852 or fig|6666666.1032887.peg.2639

486. 4-Hydroxy-L-glutamate:2-oxoglutarate aminotransferase, EC 2.6.1.23
   4-Hydroxy-L-glutamate + 2-Oxoglutarate <=> 4-Hydroxy-2-oxoglutarate + L-Glutamate  (c0bf)
   Genes: fig|6666666.1032887.peg.4031 or fig|6666666.1032887.peg.812

487. ATP:L-glutamate 1-phosphotransferase, EC 2.7.2.13
   ATP + L-Glutamate + H+ <=> L-Glutamyl 1-phosphate + ADP  (c0bf)
   Genes: fig|6666666.1032887.peg.3740

488. GramPositiveBiomass auto biomass
   Protein biosynthesis + 0.261005 L-Glutamine + 0.00793966 K+ + 0.00793966 FAD + 0.216753 L-Serine + 0.307716 L-Valine + 0.00793966 S-Adenosyl-L-methionine + 0.00180606 Isoheptadecanoyllipoteichoic acid (n=24), linked, N-acetyl-D-glucosamine + 0.00180606 Anteisoheptadecanoyllipoteichoic acid (n=24), linked, N-acetyl-D-glucosamine + 0.00180606 Anteisoheptadecanoyllipoteichoic acid (n=24), linked, glucose substituted + 0.00180606 Isoheptadecanoyllipoteichoic acid (n=24), linked, unsubstituted + 41.257 H+ + 0.0819482 L-Histidine + 0.00180606 Bactoprenyl diphosphate + 0.193398 L-Arginine + 0.00793966 Cl- + 0.0261242 CTP + 0.00793966 Mn2+ + 0.00793966 NADP + 0.00793966 Putrescine + 0.00793966 10-Formyltetrahydrofolate + 0.148326 L-Asparagine + 0.00793966 Zn2+ + 0.270429 L-Isoleucine + 0.00793966 Cu2+ + 0.00858713 Isoheptadecanoylcardiolipin (B. subtilis) + 0.0424026 GTP + 0.00793966 NAD + 0.00180606 Isoheptadecanoyllipoteichoic acid (n=24), linked, D-alanine substituted + 0.161028 L-Proline + 0.00180606 Stearoyllipoteichoic acid (n=24), linked, N-acetyl-D-glucosamine + 0.00858713 Diisoheptadecanoylphosphatidylglycerol + 0.34746 L-Leucine + 0.00858713 Anteisoheptadecanoylcardiolipin (B. subtilis) + 0.00858713 Phosphatidylglycerol dioctadecanoyl + 0.0134367 dCTP + 0.00858713 phosphatidylethanolamine dioctadecanoyl + 0.00180606 tcam + 0.323695 L-Lysine + 0.0544956 L-Tryptophan + 0.00180606 Stearoyllipoteichoic acid (n=24), linked, glucose substituted + 0.00793966 GSH + 0.0134367 TTP + 0.00793966 5-Methyltetrahydrofolate + 0.056954 L-Cysteine + 0.00793966 Ubiquinone-8 + 0.00858713 Dianteisoheptadecanoylphosphatidylethanolamine + 0.00793966 Pyridoxal phosphate + 0.00793966 Ca2+ + 0.00858713 Stearoylcardiolipin (B. subtilis) + 0.267561 L-Alanine + 0.00180606 Stearoyllipoteichoic acid (n=24), linked, D-alanine substituted + 0.00180606 glycerol teichoic acid (n=45), linked, unsubstituted + 0.00180606 Anteisoheptadecanoyllipoteichoic acid (n=24), linked, unsubstituted + 0.00793966 CoA + 0.0282247 UTP + 0.00180606 Stearoyllipoteichoic acid (n=24), linked, unsubstituted + 41.2914 ATP + 0.00793966 Fe2+ + 0.00793966 Riboflavin + 0.00858713 Dianteisoheptadecanoylphosphatidylglycerol + 0.00793966 ACP + 0.0134367 dATP + 0.00180606 Isoheptadecanoyllipoteichoic acid (n=24), linked, glucose substituted + 0.186842 L-Threonine + 0.0134367 dGTP + 0.00180606 glycerol teichoic acid (n=45), linked, D-ala substituted + 0.00858713 Diisoheptadecanoylphosphatidylethanolamine + 0.00180606 glycerol teichoic acid (n=45), linked, glucose substituted + 0.00793966 Calomide + 0.00793966 fe3 + DNA replication + 0.00793966 Sulfate + 0.00793966 Co2+ + RNA transcription + 0.00180606 Anteisoheptadecanoyllipoteichoic acid (n=24), linked, D-alanine substituted + 0.00793966 Mg + 0.00180606 Peptidoglycan polymer (n subunits) + 0.00793966 Siroheme + 0.261005 L-Glutamate => Biomass + 0.00793966 Cobinamide + 41.2491 Phosphate + 41.257 ADP + 0.00722423 Peptidoglycan polymer (n-1 subunits) + 0.184893 PPi + 45.354 H2O + 0.00793966 apo-ACP + 0.00793966 Dimethylbenzimidazole  (c0bf)

489. Teichoic acid (glucose substituted) export, EC 3.6.3.40
   Prenol-45n teichoic acid-glucose substituted + Peptidoglycan polymer (n-1 subunits) <=> glycerol teichoic acid (n=45), linked, glucose substituted + H+ + Undecaprenylphosphate  (c0bf)
   Genes: (fig|6666666.1032887.peg.2778 or fig|6666666.1032887.peg.3560) and (fig|6666666.1032887.peg.2779)

490. Teichoic acid (unsubstituted) export, EC 3.6.3.40
   Prenol-45n teichoic acid + Peptidoglycan polymer (n-1 subunits) <=> glycerol teichoic acid (n=45), linked, unsubstituted + H+ + Undecaprenylphosphate  (c0bf)
   Genes: (fig|6666666.1032887.peg.2778 or fig|6666666.1032887.peg.3560) and (fig|6666666.1032887.peg.2779)

491. Teichoic acid (D-alanine substituted) export, EC 3.6.3.40
   Prenol-45n teichoic acid-alanine substituted + Peptidoglycan polymer (n-1 subunits) <=> glycerol teichoic acid (n=45), linked, D-ala substituted + H+ + Undecaprenylphosphate  (c0bf)
   Genes: (fig|6666666.1032887.peg.2778 or fig|6666666.1032887.peg.3560) and (fig|6666666.1032887.peg.2779)

492. Peptidoglycan subunit synthesis
   Undecaprenyl-diphospho-N-acetylmuramoyl--N-acetylglucosamine-L-ala-D-glu-meso-2-6-diaminopimeloyl-D-ala-D-ala + Peptidoglycan polymer (n-1 subunits) <=> Peptidoglycan polymer (n subunits) + Bactoprenyl diphosphate  (c0bf)
   Genes: fig|6666666.1032887.peg.3945

493. methionyl aminopeptidase
   H2O + ala-L-Thr-L <=> L-Threonine + L-Alanine  (c0bf)
   Genes: fig|6666666.1032887.peg.2639 or fig|6666666.1032887.peg.2852

494. aminopeptidase, EC 3.4.13.18
   Ala-Gln + H2O <=> L-Alanine + L-Glutamine  (c0bf)
   Genes: fig|6666666.1032887.peg.2852 or fig|6666666.1032887.peg.2639

495. aminopeptidase, EC 3.4.13.18
   H2O + ala-L-asp-L <=> L-Alanine + L-Aspartate  (c0bf)
   Genes: fig|6666666.1032887.peg.2852 or fig|6666666.1032887.peg.2639

496. aminopeptidase, EC 3.4.13.18
   Ala-His + H2O <=> L-Alanine + L-Histidine  (c0bf)
   Genes: fig|6666666.1032887.peg.2639 or fig|6666666.1032887.peg.2852

497. L-Histidinol:NAD+ oxidoreductase, EC 1.1.1.23
   H2O + 2 NAD + L-Histidinol <=> 2 NADH + 3 H+ + L-Histidine  (c0bf)
   Genes: fig|6666666.1032887.peg.2287

498. Gly-Leu aminopeptidase, EC 3.4.11.2
   Gly-Leu + H2O <=> Glycine + L-Leucine  (c0bf)
   Genes: fig|6666666.1032887.peg.2852 or fig|6666666.1032887.peg.2639

499. aminopeptidase, EC 3.4.13.18
   H2O + Gly-Met <=> Glycine + L-Methionine  (c0bf)
   Genes: fig|6666666.1032887.peg.2852 or fig|6666666.1032887.peg.2639

500. Glycodeoxycholate amidohydrolase, EC 3.5.1.24
   Glycodeoxycholate + H2O <=> Glycine + Deoxycholate  (c0bf)
   Genes: fig|6666666.1032887.peg.2280 or fig|6666666.1032887.peg.3133

501. methionyl aminopeptidase
   H2O + gly-asn-L <=> Glycine + L-Asparagine  (c0bf)
   Genes: fig|6666666.1032887.peg.2852 or fig|6666666.1032887.peg.2639

502. Taurodeoxycholate amidohydrolase, EC 3.5.1.24
   Taurodeoxycholate + H2O <=> Deoxycholate + Taurine  (c0bf)
   Genes: fig|6666666.1032887.peg.2280 or fig|6666666.1032887.peg.3133

503. thiazole phosphate synthesis
   ATP + L-Tyrosine + L-Cysteine + 1-deoxy-D-xylulose5-phosphate => 4-Hydroxy-benzylalcohol + H2O + CO2 + PPi + AMP + L-Alanine + 2 H+ + 4-Methyl-5--2-phosphoethyl-thiazole  (c0bf)
   Genes: (fig|6666666.1032887.peg.3606) and (fig|6666666.1032887.peg.3999) and unknown genes

504. O-Acylcarnitine acylhydrolase, EC 3.1.1.28
   O-Acylcarnitine + H2O <=> Carnitine + Carboxylic acid + H+  (c0bf)
   Genes: fig|6666666.1032887.peg.42

505. rxn07056, EC 3.5.1.1, 3.5.1.12, 3.5.1.19
   Amide + H2O <=> NH3 + Carboxylic acid  (c0bf)
   Genes: fig|6666666.1032887.peg.875

506. FACOAL160(ISO), EC 6.2.1.3
   fa6 + ATP + CoA => AMP + fa6coa + PPi  (c0bf)
   Genes: fig|6666666.1032887.peg.3897 or fig|6666666.1032887.peg.946 or fig|6666666.1032887.peg.417 or fig|6666666.1032887.peg.2932 or fig|6666666.1032887.peg.2685 or fig|6666666.1032887.peg.2211 or fig|6666666.1032887.peg.1864

507. 14-methyl-pentadecanoyl-ACP:[acyl-carrier-protein] transferase, EC 2.3.1.0
   14-methyl-pentadecanoyl-ACP + CoA + 2 H+ <=> fa6coa + ACP  (c0bf)
   Genes: fig|6666666.1032887.peg.3208

508. Acyl carrier protein acetyltransferase
   Myristoyl-ACP + CoA <=> Myristoyl-CoA + ACP  (c0bf)
   Genes: fig|6666666.1032887.peg.3208

509. stearyl-ACP:[acyl-carrier-protein] transferase, EC 2.3.1.3
   Octodecanoyl-ACP + CoA + H+ <=> strcoa + ACP  (c0bf)
   Genes: fig|6666666.1032887.peg.3208

510. stearoyl-1-acylglycerol-3-phosphate O-acyltransferase, EC 2.3.1.51
   1-octadecanoyl-sn-glycerol 3-phosphate + strcoa + H+ => CoA + 1,2-dioctadecanoyl-sn-glycerol 3-phosphate  (c0bf)
   Genes: unknown gene

511. CDP-diacylglycerol synthetase (n-C18:0), EC 2.7.7.41
   1,2-dioctadecanoyl-sn-glycerol 3-phosphate + CTP <=> CDP-1,2-dioctadecanoylglycerol + PPi + H+  (c0bf)
   Genes: fig|6666666.1032887.peg.3338

512. Phosphatidylserine syntase (n-C18:0), EC 2.7.8.8
   L-Serine + CDP-1,2-dioctadecanoylglycerol => CMP + 2 H+ + phosphatidylserine dioctadecanoyl  (c0bf)
   Genes: fig|6666666.1032887.peg.670

513. Phosphatidylserine decarboxylase (n-C18:0), EC 4.1.1.65
   phosphatidylserine dioctadecanoyl + 2 H+ <=> phosphatidylethanolamine dioctadecanoyl + CO2  (c0bf)
   Genes: fig|6666666.1032887.peg.669

514. Phosphatidylglycerol synthase (n-C18:0), EC 2.7.8.5
   Glycerol-3-phosphate + CDP-1,2-dioctadecanoylglycerol <=> Phosphatidylglycerophosphate dioctadecanoyl + CMP  (c0bf)
   Genes: fig|6666666.1032887.peg.1294

515. phosphatidylglycerol phosphate phosphatase (n-C18:0), EC 3.1.3.27
   H2O + Phosphatidylglycerophosphate dioctadecanoyl => Phosphate + H+ + Phosphatidylglycerol dioctadecanoyl  (c0bf)
   Genes: unknown gene

516. stearoyl-cardiolipin synthase
   2 Phosphatidylglycerol dioctadecanoyl => Stearoylcardiolipin (B. subtilis) + Glycerol  (c0bf)
   Genes: unknown gene

517. diacylglycerol kinase (n-C18:0), EC 2.7.1.107
   1,2-Diacyl-sn-glycerol dioctadecanoyl + ATP <=> ADP + 1,2-dioctadecanoyl-sn-glycerol 3-phosphate  (c0bf)
   Genes: fig|6666666.1032887.peg.1693

518. 13-methyl-tetra-decanoyl-ACP:[acyl-carrier-protein] transferase, EC 2.3.1.0
   CoA + 2 H+ + 13-methyl-tetra-decanoyl-ACP <=> fa3coa + ACP  (c0bf)
   Genes: fig|6666666.1032887.peg.3208

519. 2-methylbutanoyl-CoA:[acyl-carrier-protein] transferase, EC 2.3.1.0
   2-Methylbutyryl-CoA + ACP <=> 2-methylbutyryl-ACP + CoA + H+  (c0bf)
   Genes: fig|6666666.1032887.peg.3208

520. 4-methyl-3-oxo-hexanoyl-ACP:malonyl-[acyl-carrier-protein] C-acyltransferase (decarboxylating), EC 2.3.1.0
   Malonyl-acyl-carrierprotein- + 2-methylbutyryl-ACP => 4-methyl-3-oxo-hexanoyl-ACP + CO2 + ACP  (c0bf)
   Genes: (fig|6666666.1032887.peg.3206) and (fig|6666666.1032887.peg.3210)

521. 2-methylpropionyl-CoA:[acyl-carrier-protein] transferase, EC 2.3.1.0
   Isobutyryl-CoA + ACP <=> isobutyryl-ACP + CoA + H+  (c0bf)
   Genes: fig|6666666.1032887.peg.3208

522. 2-methylpropionyl-ACP:malonyl-[acyl-carrier-protein] C-acyltransferase (decarboxylating), EC 2.3.1.0
   Malonyl-acyl-carrierprotein- + isobutyryl-ACP => 4-methyl-3-oxo-pentanoyl-ACP + CO2 + ACP  (c0bf)
   Genes: (fig|6666666.1032887.peg.3210) and (fig|6666666.1032887.peg.3206)

523. 14-methyl-hexa-decanoyl-ACP:[acyl-carrier-protein] transferase, EC 2.3.1.0
   14-methyl-hexa-decanoyl-ACP + CoA + 2 H+ <=> fa12coa + ACP  (c0bf)
   Genes: fig|6666666.1032887.peg.3208

524. anteisoheptadecanoyl-1-acylglycerol-3-phosphate O-acyltransferase, EC 2.3.1.51
   1-anteisoheptadecanoyl-sn-glycerol 3-phosphate + fa12coa => H+ + CoA + 1,2-dianteisoheptadecanoyl-sn-glycerol 3-phosphate  (c0bf)
   Genes: unknown gene

525. anteisoheptadecanoyl-Diacylglycerol kinase, EC 2.7.1.107
   1,2-Dianteisoheptadecanoyl-sn-glycerol + ATP <=> 1,2-dianteisoheptadecanoyl-sn-glycerol 3-phosphate + ADP  (c0bf)
   Genes: fig|6666666.1032887.peg.1693

526. anteisoheptadecanoyl-phosphatidate cytidylyltransferase, EC 2.7.7.41
   CTP + 1,2-dianteisoheptadecanoyl-sn-glycerol 3-phosphate <=> PPi + H+ + CDP-1,2-dianteisoheptadecanoylglycerol  (c0bf)
   Genes: fig|6666666.1032887.peg.3338

527. anteisoheptadecanoyl-CDPdiacylglycerol-serine O-phosphatidyltransferase, EC 2.7.8.8
   CDP-1,2-dianteisoheptadecanoylglycerol + L-Serine => Dianteisoheptadecanoylphosphatidylserine + CMP + 2 H+  (c0bf)
   Genes: fig|6666666.1032887.peg.670

528. anteisoheptadecanoyl-phosphatidylserine decarboxylase, EC 4.1.1.65
   2 H+ + Dianteisoheptadecanoylphosphatidylserine <=> Dianteisoheptadecanoylphosphatidylethanolamine + CO2  (c0bf)
   Genes: fig|6666666.1032887.peg.669

529. anteisoheptadecanoyl-CDPdiacylglycerol:sn-glycerol-3-phosphate 3-phosphatidyltransferase, EC 2.7.8.5
   Glycerol-3-phosphate + CDP-1,2-dianteisoheptadecanoylglycerol <=> Dianteisoheptadecanoylphosphatidylglycerophosphate + CMP  (c0bf)
   Genes: fig|6666666.1032887.peg.1294

530. anteisoheptadecanoyl-Phosphatidylglycerophosphate phosphohydrolase, EC 3.1.3.27
   H2O + Dianteisoheptadecanoylphosphatidylglycerophosphate => H+ + Dianteisoheptadecanoylphosphatidylglycerol + Phosphate  (c0bf)
   Genes: unknown gene

531. anteisoheptadecanoyl-cardiolipin synthase
   2 Dianteisoheptadecanoylphosphatidylglycerol => Anteisoheptadecanoylcardiolipin (B. subtilis) + Glycerol  (c0bf)
   Genes: unknown gene